One subsystem of lane122s000517_bin.2.s (franciscozorrilla/soil_auxo), a genome-scale metabolic model of an organism or community that the file does not name: 9 reactions and 7 genes.
The model file names no subsystems; reactions are grouped by the subsystem or pathway that their identifiers have in BiGG, VMH, KEGG or MetaCyc, so a group may be only a fragment of its pathway.

1. 2 Methylprop 2 enoyl CoA  2 Methylbut 2 enoyl CoA, EC 4.2.1.17
   Trans-2-Methylbut-2-enoyl-CoA + H2O => (S)-3-Hydroxy-2-methylbutyryl-CoA  (cytosol)
   Genes: NODE_11_length_168147_cov_65_970560_164

2. 3 hydroxyacyl CoA dehydrogenase  2 Methylacetoacetyl CoA, EC 1.1.1.178, 1.1.1.35
   (S)-3-Hydroxy-2-methylbutyryl-CoA + NAD+ <=> 2-Methyl-3-acetoacetyl-CoA + H+ + NADH  (cytosol)

3. 2-Methylacetyl-CoA thiolase, EC 2.3.1.16, 2.3.1.9
   2-Methyl-3-acetoacetyl-CoA + CoA => Acetyl-CoA + Propanoyl-CoA  (cytosol)

4. Methylcrotonoyl-CoA carboxylase, EC 6.4.1.4
   3-Methylbut-2-enoyl-CoA + ATP + Bicarbonate => 3-Methylglutaconyl-CoA + ADP + H+ + Phosphate  (cytosol)
   Genes: NODE_2_length_1032879_cov_67_235151_750 and NODE_2_length_1032879_cov_67_235151_751

5. Methylglutaconyl-CoA hydratase, EC 4.2.1.18
   3-Methylglutaconyl-CoA + H2O <=> Hydroxymethylglutaryl CoA  (cytosol)

6. 2-oxoisovalerate dehydrogenase (acylating; 4-methyl-2-oxopentaoate), EC 1.2.1.25
   4-Methyl-2-oxopentanoate + CoA + NAD+ <=> CO2 + Isovaleryl-CoA + NADH  (cytosol)
   Genes: NODE_1_length_1116566_cov_69_660755_3 or (NODE_1_length_1116566_cov_69_660755_2 and NODE_1_length_1116566_cov_69_660755_928) or (NODE_1_length_1116566_cov_69_660755_3 and NODE_2_length_1032879_cov_67_235151_163)

7. 2-oxoisovalerate dehydrogenase (acylating; 3-methyl-2-oxobutanoate), EC 1.2.1.25
   3-Methyl-2-oxobutanoate + CoA + NAD+ => CO2 + Isobutyryl-CoA + NADH  (cytosol)
   Genes: NODE_1_length_1116566_cov_69_660755_3 or (NODE_1_length_1116566_cov_69_660755_2 and NODE_1_length_1116566_cov_69_660755_928) or (NODE_1_length_1116566_cov_69_660755_3 and NODE_2_length_1032879_cov_67_235151_163)

8. R02661
   FAD + Isobutyryl-CoA <=> 2-Methylprop-2-enoyl-CoA + FADH2  (cytosol)

9. 2-oxoisovalerate dehydrogenase (acylating; 3-methyl-2-oxopentanoate), EC 1.2.1.25
   (S)-3-Methyl-2-oxopentanoate + CoA + NAD+ => 2-Methylbutanoyl-CoA + CO2 + NADH  (cytosol)
   Genes: NODE_1_length_1116566_cov_69_660755_3 or (NODE_1_length_1116566_cov_69_660755_2 and NODE_1_length_1116566_cov_69_660755_928) or (NODE_1_length_1116566_cov_69_660755_3 and NODE_2_length_1032879_cov_67_235151_163)

Genes: NODE_11_length_168147_cov_65_970560_164, NODE_2_length_1032879_cov_67_235151_750, NODE_2_length_1032879_cov_67_235151_751, NODE_1_length_1116566_cov_69_660755_3, NODE_1_length_1116566_cov_69_660755_2, NODE_1_length_1116566_cov_69_660755_928, NODE_2_length_1032879_cov_67_235151_163

Subsystem: Valine, leucine and isoleucine degradation